One subsystem of Path2Models BMID000000140967, a genome-scale metabolic model of Thermaerobacter marianensis (strain ATCC 700841 / DSM 12885 / JCM 10246 / 7p75a): 34 reactions and 39 genes.
The model assigns no subsystems; reactions are grouped by the KEGG pathway of their KEGG reaction, so a group may be only a fragment of its pathway. Arrows are two-way because the pipeline did not curate directions.

- ATP + L-aspartate(1-) ⇌ 4-phosphonato-L-aspartic acid(2-) + ADP in the intracellular. ATP:L-aspartate 4-phosphotransferase (EC 2.7.2.4), encoded by Tmar_0384 or Tmar_1035 or MetaCyc_GHKT_411_MONOMER or MetaCyc_GHKT_1071_MONOMER.
- H(+) + 4-phosphonato-L-aspartic acid(2-) + NADPH ⇌ L-aspartate 4-semialdehyde + NADP(+) + phosphate in the intracellular. L-Aspartate-4-semialdehyde:NADP+ oxidoreductase (phosphorylating) (EC 1.2.1.11), encoded by Tmar_1034 or MetaCyc_GHKT_1070_MONOMER.
- H(+) + NADH(2-) + L-aspartate 4-semialdehyde ⇌ L-homoserine zwitterion + NAD(+) in the intracellular. L-Homoserine:NAD+ oxidoreductase (EC 1.1.1.3), encoded by Tmar_1285.
- H(+) + L-aspartate 4-semialdehyde + NADPH ⇌ L-homoserine zwitterion + NADP(+) in the intracellular. L-homoserine:NADP+ oxidoreductase (EC 1.1.1.3), encoded by Tmar_1285 or MetaCyc_GHKT_1324_MONOMER.
- CoA + O-acetyl-L-homoserine zwitterion ⇌ acetyl-CoA(4-) + L-homoserine zwitterion in the intracellular. Acetyl-CoA:L-homoserine O-acetyltransferase (EC 2.3.1.31), encoded by Tmar_1286 or MetaCyc_GHKT_1325_MONOMER.
- CoA + O-acetyl-L-serine zwitterion ⇌ acetyl-CoA(4-) + L-serine in the intracellular. acetyl-CoA:L-serine O-acetyltransferase (EC 2.3.1.30), encoded by Tmar_2315 or MetaCyc_GHKT_2374_MONOMER.
- H(+) + NADH(2-) + 3-sulfonatopyruvate(2-) ⇌ NAD(+) + (S)-3-sulfolactate in the intracellular. (R)-2-hydroxyacid:NAD+ oxidoreductase (EC 1.1.1.272, 1.1.1.310), encoded by Tmar_0517.
- S-methyl-5-thio-alpha-D-ribose 1-phosphate(2-) ⇌ S-methyl-5-thio-D-ribulose 1-phosphate(2-) in the intracellular. 5-Methylthio-5-deoxy-D-ribose-1-phosphate ketol-isomerase (EC 5.3.1.23), encoded by Tmar_2110 or MetaCyc_GHKT_2152_MONOMER.
- adenine + S-methyl-5-thio-alpha-D-ribose 1-phosphate(2-) ⇌ 5'-S-methyl-5'-thioadenosine + phosphate in the intracellular. S-methyl-5'-thioadenosine:phosphate S-methyl-5-thio-alpha-D-ribosyl-transferase (EC 2.4.2.28), encoded by Tmar_1098.
- H(+) + spermidine(3+) + 5'-S-methyl-5'-thioadenosine ⇌ putrescine + S-adenosylmethioninaminium in the intracellular. S-adenosylmethioninamine:putrescine 3-aminopropyltransferase (EC 2.5.1.16), encoded by Tmar_2228 or Tmar_2341 or MetaCyc_GHKT_2275_MONOMER or MetaCyc_GHKT_2400_MONOMER.
- H(+) + S-adenosyl-L-methionine ⇌ CO(2) + S-adenosylmethioninaminium in the intracellular. S-adenosyl-L-methionine carboxy-lyase [(5-deoxy-5-adenosyl)(3-aminopropyl)methylsulfonium-forming] (EC 4.1.1.50), encoded by Tmar_1100 or MetaCyc_GHKT_1136_MONOMER.
- H(+) + 5'-S-methyl-5'-thioadenosine + spermine(4+) ⇌ spermidine(3+) + S-adenosylmethioninaminium in the intracellular. S-adenosylmethioninamine:spermidine 3-aminopropyltransferase (EC 2.5.1.16, 2.5.1.22), encoded by Tmar_2228 or Tmar_2341 or MetaCyc_GHKT_240_MONOMER.
- 2-oxoglutarate + L-cysteate(1-) ⇌ 3-sulfonatopyruvate(2-) + L-glutamate in the intracellular. L-cysteate:2-oxoglutarate aminotransferase (EC 2.6.1.1), encoded by Tmar_0353 or MetaCyc_GHKT_380_MONOMER.
- 2-oxoglutarate + 3-sulfino-L-alanine ⇌ 3-sulfinyl-pyruvate + L-glutamate in the intracellular. 3-sulfino-L-alanine:2-oxoglutarate aminotransferase (EC 2.6.1.-, 2.6.1.1), encoded by Tmar_0353.
- 2-oxoglutarate + L-cysteine zwitterion ⇌ 3-mercaptopyruvate + L-glutamate in the intracellular. L-Cysteine:2-oxoglutarate aminotransferase (EC 2.6.1.1, 2.6.1.3), encoded by Tmar_0353.
- pyruvate + trioxidosulfanidosulfate(1-) ⇌ 3-mercaptopyruvate + HSO(3)(-) in the intracellular. 3-Mercaptopyruvate:cyanide sulfurtransferase (EC 2.8.1.2), encoded by Tmar_2027.
- 2-oxoglutarate + L-cysteine zwitterion ⇌ 3-mercaptopyruvate + glutamate(1-) in the intracellular. L-cysteine:2-oxoglutarate aminotransferase (EC 2.6.1.1), encoded by Tmar_0353.
- H(+) + thioredoxin + trioxidosulfanidosulfate(1-) + O-acetyl-L-homoserine zwitterion ⇌ homocysteine zwitterion + thioredoxin disulfide + acetate + HSO(3)(-) in the intracellular. O-acetyl-L-homoserine acetate-lyase (L-homocysteine forming) (EC 2.5.1.49), encoded by Tmar_1627 or Tmar_1393.
- acetate + L-cysteine zwitterion ⇌ O-acetyl-L-serine zwitterion + hydrogen sulfide in the intracellular. O3-acetyl-L-serine:hydrogen-sulfide 2-amino-2-carboxyethyltransferase (EC 2.5.1.47, 2.5.1.49, 2.5.1.65, 4.2.99.8), encoded by Tmar_0844 or MetaCyc_GHKT_879_MONOMER or MetaCyc_GHKT_1432_MONOMER.
- H(+) + S-sulfo-L-cysteine + acetate ⇌ trioxidosulfanidosulfate(1-) + O-acetyl-L-serine zwitterion in the intracellular. O3-Acetyl-L-serine acetate-lyase (adding hydrogen sulfide) (EC 2.5.1.47, 2.5.1.48), encoded by MetaCyc_GHKT_879_MONOMER or MetaCyc_GHKT_1432_MONOMER.
- O-succinyl-L-homoserinate(1-) + hydrogen sulfide ⇌ homocysteine zwitterion + succinate(2-) in the intracellular. O4-succinyl-L-homoserine:hydrogen sulfide S-(3-amino-3-carboxypropyl)transferase (EC 2.5.1.-, 2.5.1.48, 4.2.99.9), encoded by Tmar_1627.
- homocysteine zwitterion + 5-methyltetrahydropteroyltri-L-glutamate(4-) ⇌ tetrahydropteroyltri-L-glutamate(4-) + L-methionine zwitterion in the intracellular. 5-Methyltetrahydropteroyltri-L-glutamate:L-homocysteine S-methyltransferase (EC 2.1.1.14), encoded by Tmar_1628 or Tmar_1626 or MetaCyc_GHKT_1667_MONOMER.
- H2O + ATP + L-methionine zwitterion ⇌ diphosphate(3-) + S-adenosyl-L-methionine + phosphate in the intracellular. ATP:L-methionine S-adenosyltransferase (EC 2.5.1.6), encoded by Tmar_0188 or MetaCyc_GHKT_213_MONOMER.
- H(+) + S-adenosyl-L-homocysteine + L-methionine zwitterion ⇌ homocysteine zwitterion + S-adenosyl-L-methionine in the intracellular. S-Adenosyl-L-methionine:L-homocysteine S-methyltransferase (EC 2.1.1.-, 2.1.1.10), encoded by Tmar_1626 or Tmar_1628.
- S-adenosyl-L-homocysteine + H2O ⇌ homocysteine zwitterion + adenosine in the intracellular. S-Adenosyl-L-homocysteine hydrolase (EC 3.3.1.1), encoded by Tmar_1097 or MetaCyc_GHKT_1133_MONOMER.
- O-acetyl-L-homoserine zwitterion + hydrogen sulfide ⇌ homocysteine zwitterion + acetate in the intracellular. O-acetyl-L-homoserine:hydrogen sulfide S-(3-amino-3-carboxypropyl)transferase (EC 2.5.1.49, 4.2.99.10, 4.2.99.8), encoded by Tmar_1393 or Tmar_1627 or MetaCyc_GHKT_1432_MONOMER.
- H(+) + acetate + L-cystathionine dizwitterion ⇌ L-cysteine zwitterion + O-acetyl-L-homoserine zwitterion in the intracellular. O-Acetyl-L-homoserine succinate-lyase (adding cysteine) (EC 2.5.1.48, 2.5.1.49, 4.2.99.9), encoded by Tmar_1627.
- H(+) + succinate(2-) + L-cystathionine dizwitterion ⇌ L-cysteine zwitterion + O-succinyl-L-homoserinate(1-) in the intracellular. O-Succinyl-L-homoserine succinate-lyase (adding cysteine) (EC 2.5.1.48, 4.2.99.9), encoded by Tmar_1627 or MetaCyc_GHKT_1666_MONOMER.
- H(+) + H2O + O-succinyl-L-homoserinate(1-) ⇌ 2 H(+) + NH4(+) + 2-oxobutanoate + succinate(2-) in the intracellular. O-Succinyl-L-homoserine succinate-lyase (deaminating; 2-oxobutanoate-forming) (EC 2.5.1.48, 4.2.99.9), encoded by Tmar_1627 or MetaCyc_GHKT_1666_MONOMER.
- H2O + L-cystathionine dizwitterion ⇌ homocysteine zwitterion + NH4(+) + pyruvate in the intracellular. L-cystathionine L-homocysteine-lyase (deaminating; pyruvate-forming) (EC 4.4.1.8), encoded by MetaCyc_GHKT_1666_MONOMER.
- L-methionine zwitterion + (6S)-5,6,7,8-tetrahydrofolate ⇌ homocysteine zwitterion + 5-methyltetrahydrofolate(2-) in the intracellular. 5-Methyltetrahydrofolate:L-homocysteine S-methyltransferase (EC 2.1.1.13, 2.1.1.14), encoded by Tmar_1626 or Tmar_1628.
- homocysteine zwitterion + betaine ⇌ N,N-dimethylglycine zwitterion + L-methionine zwitterion in the intracellular. Trimethylaminoacetate:L-homosysteine S-methyltransferase (EC 2.1.1.5), encoded by Tmar_1626 or Tmar_1628.
- homocysteine zwitterion + (S)-4,5-dihydroxypentane-2,3-dione ⇌ S-(5-deoxy-D-ribos-5-yl)-L-homocysteine zwitterion in the intracellular. S-(5-deoxy-D-ribos-5-yl)-L-homocysteine homocysteine-lyase [(4S)-4,5-dihydroxypentan-2,3-dione-forming] (EC 4.4.1.21), no gene assigned.
- adenine + S-(5-deoxy-D-ribos-5-yl)-L-homocysteine zwitterion ⇌ S-adenosyl-L-homocysteine + H2O in the intracellular. S-Adenosyl-L-homocysteine homocysteinylribohydrolase (EC 3.2.2.9), no gene assigned.

Genes: Tmar_0384, Tmar_1035, MetaCyc_GHKT_411_MONOMER, MetaCyc_GHKT_1071_MONOMER, Tmar_1034, MetaCyc_GHKT_1070_MONOMER, Tmar_1285, MetaCyc_GHKT_1324_MONOMER, Tmar_2110, MetaCyc_GHKT_2152_MONOMER, Tmar_1098, Tmar_2228, Tmar_2341, MetaCyc_GHKT_2275_MONOMER, MetaCyc_GHKT_2400_MONOMER, Tmar_1100, MetaCyc_GHKT_1136_MONOMER, Tmar_1628, Tmar_1626, MetaCyc_GHKT_1667_MONOMER, Tmar_0188, MetaCyc_GHKT_213_MONOMER, Tmar_1097, MetaCyc_GHKT_1133_MONOMER, Tmar_1627, Tmar_0844, MetaCyc_GHKT_879_MONOMER, MetaCyc_GHKT_1432_MONOMER, Tmar_2315, MetaCyc_GHKT_2374_MONOMER, Tmar_0353, MetaCyc_GHKT_380_MONOMER, Tmar_2027, Tmar_1286, MetaCyc_GHKT_1325_MONOMER, MetaCyc_GHKT_1666_MONOMER, Tmar_1393, Tmar_0517, MetaCyc_GHKT_240_MONOMER

Subsystem: Cysteine and methionine metabolism